Glycine and Serine Metabolism in Gilliamella apicola
Subsystem of Gilliamella_apicola_wkB1GF (mSoraya/microbial_interactions), a genome-scale metabolic model of Gilliamella apicola. It holds 11 reactions and 12 genes.
The model file names no subsystems; reactions are grouped by the subsystem or pathway that their identifiers have in BiGG, VMH, KEGG or MetaCyc, so a group may be only a fragment of its pathway.

1. D-serine dehydrogenase (DSERDHr)
   NADP+ + D-Serine ⇌ 2-Aminomalonate semialdehyde + H+ + NADPH  (cytosol)
   Genes: GAPWK_RS02370 [WP_025314693_1]

2. L-serine dehydrogenase (LSERDHr), EC 1.1.1.276
   NADP+ + L-Serine ⇌ 2-Aminomalonate semialdehyde + H+ + NADPH  (cytosol)
   Genes: GAPWK_RS02370 [WP_025314693_1] or GAPWK_RS10510 [WP_025316187_1]

3. Glycerate kinase (GLYCK2), EC 2.7.1.31
   ATP + (R)-Glycerate → D-Glycerate 2-phosphate + ADP + H+  (cytosol)
   Genes: GAPWK_RS02010 [WP_025314625_1]

4. Phosphoglycerate dehydrogenase (PGCD), EC 1.1.1.95
   3-Phospho-D-glycerate + NAD+ → 3-Phosphohydroxypyruvate + H+ + NADH  (cytosol)
   Genes: serA [WP_025314548_1] or GAPWK_RS13350 [WP_025316715_1]

5. Phosphoserine transaminase (PSERT), EC 2.6.1.52
   3-Phosphohydroxypyruvate + L-Glutamate → 2-Oxoglutarate + O-Phospho-L-serine  (cytosol)
   Genes: serC [WP_025315523_1]

6. Phosphoserine phosphatase (L-serine) (PSP_L), EC 3.1.3.3
   H2O + O-Phospho-L-serine → Phosphate + L-Serine  (cytosol)
   Genes: GAPWK_RS01875 [WP_025314602_1] or serB [WP_025316576_1]

7. Glycine hydroxymethyltransferase, reversible (GHMT2r), EC 2.1.2.1
   L-Serine + 5,6,7,8-Tetrahydrofolate ⇌ Glycine + H2O + 5,10-Methylenetetrahydrofolate  (cytosol)
   Genes: glyA [WP_025316194_1]

8. 4-hydroxy-L-threonine aldolase (4HTHRA)
   4-Hydroxy-L-threonine ⇌ Glycolaldehyde + Glycine  (cytosol)

9. L-serine deaminase (SERD_L), EC 4.3.1.19
   L-Serine → Ammonium + Pyruvate  (cytosol)
   Genes: GAPWK_RS01715 [WP_025314571_1] or ilvA [WP_025316025_1]

10. D-serine deaminase (SERD_D), EC 4.3.1.18
   D-Serine → Ammonium + Pyruvate  (cytosol)
   Genes: dsdA [WP_025315008_1]

11. L-threonine dehydrogenase (THRD), EC 1.1.1.103
   NAD+ + L-Threonine → L-2-Amino-3-oxobutanoate + H+ + NADH  (cytosol)

Genes: GAPWK_RS02370, glyA, GAPWK_RS02010, GAPWK_RS10510, serA, GAPWK_RS13350, serC, GAPWK_RS01875, serB, dsdA, GAPWK_RS01715, ilvA